A KEGG organism pathway
Organism: Curtobacterium sp. TXMA1 (Prokaryotes > Bacteria > Actinomycetota > Curtobacterium)
Projected from a reference pathway through KEGG orthologs, so not all of it need apply to this organism.
Only part of this genome's gene assignments is listed here. (part 2 of 2)

Further reactions:
* 1-(2-Carboxyphenylamino)-1-deoxy-D-ribulose 5-phosphate <=> Indoleglycerol phosphate. 1-(2-Carboxyphenylamino)-1-deoxy-D-ribulose 5-phosphate <=> Indoleglycerol phosphate + CO2 + H2O (R03508, EC 4.1.1.48). Catalysed by indole-3-glycerol phosphate synthase: trpC (LCG91_08560).
* Indoleglycerol phosphate <=> L-Tryptophan. L-Serine + Indoleglycerol phosphate <=> L-Tryptophan + D-Glyceraldehyde 3-phosphate + H2O (R02722, EC 4.2.1.20). Catalysed by tryptophan synthase alpha chain: trpA.
* Prephenate <=> Phenylpyruvate. Prephenate <=> Phenylpyruvate + H2O + CO2 (R01373, EC 4.2.1.51). Catalysed by prephenate dehydratase: pheA (LCG91_12705).
* L-Arogenate <=> L-Phenylalanine. L-Arogenate <=> L-Phenylalanine + H2O + CO2 (R00691, EC 4.2.1.51). Catalysed by prephenate dehydratase: pheA.
* O-Acetyl-L-serine + Hydrogen sulfide <=> L-Cysteine. O-Acetyl-L-serine + Hydrogen sulfide <=> L-Cysteine + Acetate (R00897, EC 2.5.1.47). Catalysed by cysteine synthase: cysK (LCG91_11585).
* Acetate <=> Acetyl-CoA. ATP + Acetate + CoA <=> AMP + Diphosphate + Acetyl-CoA (R00235, EC 6.2.1.1). Catalysed by acetyl-CoA synthetase: LCG91_06875, acs (LCG91_10710).
* Phosphoenolpyruvate + Glycerone <=> Pyruvate + Glycerone phosphate (R01012, EC 2.7.1.121). Catalysed by phosphoenolpyruvate---glycerone phosphotransferase subunit DhaK: dhaK (LCG91_08050).
* Pyruvate <=> Phosphoenolpyruvate. ATP + Pyruvate <=> ADP + Phosphoenolpyruvate (R00200, EC 2.7.1.40). Catalysed by pyruvate kinase: pyk (LCG91_08530).
* Pyruvate <=> Acetyl-CoA. Pyruvate + CoA + NAD+ <=> Acetyl-CoA + CO2 + NADH + H+ (R00209, EC 1.2.1.104). Catalysed by dihydrolipoyl dehydrogenase: lpdA; pyruvate dehydrogenase E2 component (dihydrolipoyllysine-residue acetyltransferase): sucB (LCG91_07170).
* Sinapyl alcohol <=> Syringyl lignin (R03919, EC 1.11.1.21). Catalysed by catalase-peroxidase: katG (LCG91_03520).
* Coniferyl alcohol <=> Guaiacyl lignin (R02596, EC 1.11.1.21). Catalysed by catalase-peroxidase: katG.
* 4-Coumaryl alcohol <=> p-Hydroxyphenyl lignin (R04007, EC 1.11.1.21). Catalysed by catalase-peroxidase: katG.
* Isopentenyl diphosphate + Geranyl diphosphate <=> 2-cis,6-trans-Farnesyl diphosphate. Geranyl diphosphate + Isopentenyl diphosphate <=> 2-cis,6-trans-Farnesyl diphosphate + Diphosphate (R08528, EC 2.5.1.68). Catalysed by short-chain Z-isoprenyl diphosphate synthase: LCG91_03865.
* Dimethylallyl diphosphate <=> tRNA containing 6-isopentenyladenosine. Dimethylallyl diphosphate + tRNA adenine <=> Diphosphate + tRNA containing 6-isopentenyladenosine (R01122, EC 2.5.1.75). Catalysed by tRNA dimethylallyltransferase: miaA (LCG91_05450).
* Diacetyl <=> (S)-Acetoin. Diacetyl + NADH + H+ <=> (S)-Acetoin + NAD+ (R09078, EC 1.1.1.304). Catalysed by meso-butanediol dehydrogenase / (S,S)-butanediol dehydrogenase / diacetyl reductase: LCG91_15455.
* 2-Oxoglutarate <=> Succinyl-CoA. 2-Oxoglutarate + CoA + NAD+ <=> Succinyl-CoA + CO2 + NADH + H+ (R08549, EC 1.2.1.105). Catalysed by dihydrolipoyl dehydrogenase: lpdA; multifunctional 2-oxoglutarate metabolism enzyme: LCG91_09435.
* L-Glutamate <=> L-Glutamyl 5-phosphate. ATP + L-Glutamate <=> ADP + L-Glutamyl 5-phosphate (R00239, EC 2.7.2.11). Catalysed by glutamate 5-kinase: proB (LCG91_05105).
* N-Acetyl-L-glutamate <=> N-Acetyl-L-glutamate 5-phosphate. ATP + N-Acetyl-L-glutamate <=> ADP + N-Acetyl-L-glutamate 5-phosphate (R02649, EC 2.7.2.8). Catalysed by acetylglutamate kinase: argB (LCG91_13830).
* Uroporphyrinogen I <=> Coproporphyrinogen I. Uroporphyrinogen I <=> Coproporphyrinogen I + 4 CO2 (R04972, EC 4.1.1.37). Catalysed by uroporphyrinogen decarboxylase: hemE.
* Heme <=> Heme O. Heme + H2O + trans,trans-Farnesyl diphosphate <=> Heme O + Diphosphate (R07411, EC 2.5.1.141). Catalysed by heme o synthase: LCG91_08375.
* 3-Phospho-D-glycerate <=> 3-Phosphonooxypyruvate. 3-Phospho-D-glycerate + NAD+ <=> 3-Phosphonooxypyruvate + NADH + H+ (R01513, EC 1.1.1.95). Catalysed by D-3-phosphoglycerate dehydrogenase / 2-oxoglutarate reductase: serA (LCG91_09980).
* L-Serine <=> O-Phospho-L-serine. O-Phospho-L-serine + H2O <=> L-Serine + Orthophosphate (R00582, EC 3.1.3.3). Catalysed by phosphoserine phosphatase: serB (LCG91_08310).
* O-Phospho-L-serine <=> 3-Phosphonooxypyruvate. O-Phospho-L-serine + 2-Oxoglutarate <=> 3-Phosphonooxypyruvate + L-Glutamate (R04173, EC 2.6.1.52). Catalysed by phosphoserine aminotransferase: serC (LCG91_14090).
* L-Cystathionine <=> L-Homocysteine. L-Cystathionine + H2O <=> L-Homocysteine + Ammonia + Pyruvate (R01286, EC 4.4.1.13). Catalysed by cysteine-S-conjugate beta-lyase: LCG91_14525.
* 2-(2'-Methylthio)ethylmalic acid <=> 3-(2'-Methylthio)ethylmalic acid (R08620, EC 4.2.1.170). Catalysed by 3-isopropylmalate/(R)-2-methylmalate dehydratase large subunit: leuC.
* 2-Oxo-5-methylthiopentanoic acid <=> Homomethionine. 2-Oxo-5-methylthiopentanoic acid + L-Amino acid <=> Homomethionine + 2-Oxo acid (R08622, EC 2.6.1.-). Catalysed by branched-chain amino acid aminotransferase: LCG91_09970.
* 2-Phospho-D-glycerate <=> Phosphoenolpyruvate. 2-Phospho-D-glycerate <=> Phosphoenolpyruvate + H2O (R00658, EC 4.2.1.11). Catalysed by enolase 1/2/3: eno (LCG91_03775).
* Ammonia <=> L-Glutamine. L-Glutamine + H2O <=> L-Glutamate + Ammonia (R00256, EC 3.5.1.2, 6.3.5.5). Catalysed by carbamoyl-phosphate synthase large subunit: carB; carbamoyl-phosphate synthase small subunit: carA; phosphoribosylformylglycinamidine synthase subunit PurQ / glutaminase: purQ (LCG91_02790).
* L-Proline <=> (S)-1-Pyrroline-5-carboxylate. L-Proline + NAD+ <=> (S)-1-Pyrroline-5-carboxylate + NADH + H+ (R01248, EC 1.5.1.2). Catalysed by pyrroline-5-carboxylate reductase: proC (LCG91_11195).
* L-Proline <=> (S)-1-Pyrroline-5-carboxylate. L-Proline + NADP+ <=> (S)-1-Pyrroline-5-carboxylate + NADPH + H+ (R01251, EC 1.5.1.2). Catalysed by pyrroline-5-carboxylate reductase: proC.
* Links sn-Glycerol 3-phosphate and Glycerol. sn-Glycerol 3-phosphate + H2O <=> Glycerol + Orthophosphate (R00841, EC 3.1.3.21). Catalysed by glycerol-1-phosphatase: LCG91_13755.
* ADP <=> ATP. ATP + NDP <=> ADP + Nucleoside triphosphate (R00331, EC 2.7.4.6). Catalysed by nucleoside-diphosphate kinase: ndk (LCG91_05060).
* L-Ornithine <=> L-Glutamate 5-semialdehyde. L-Ornithine + 2-Oxoglutarate <=> L-Glutamate 5-semialdehyde + L-Glutamate (R00667, EC 2.6.1.13). Catalysed by ornithine--oxo-acid transaminase: rocD (LCG91_00620).
* D-Ribulose 5-phosphate <=> D-Xylulose 5-phosphate (R01529, EC 5.1.3.1). Catalysed by ribulose-phosphate 3-epimerase: rpe (LCG91_08600).
* D-Fructose 1,6-bisphosphate <=> Glycerone phosphate + D-Glyceraldehyde 3-phosphate (R01068, EC 4.1.2.13). Catalysed by fructose-bisphosphate aldolase, class II: fbaA (LCG91_03920).
* D-Glyceraldehyde 3-phosphate <=> Glycerone phosphate (R01015, EC 5.3.1.1). Catalysed by triosephosphate isomerase (TIM): tpiA (LCG91_08415).
* D-Glyceraldehyde 3-phosphate <=> 3-Phospho-D-glyceroyl phosphate. D-Glyceraldehyde 3-phosphate + Orthophosphate + NAD+ <=> 3-Phospho-D-glyceroyl phosphate + NADH + H+ (R01061, EC 1.2.1.12). Catalysed by glyceraldehyde 3-phosphate dehydrogenase (phosphorylating): LCG91_03280.
* D-Glyceraldehyde 3-phosphate + D-Fructose 6-phosphate <=> D-Erythrose 4-phosphate + D-Xylulose 5-phosphate. D-Fructose 6-phosphate + D-Glyceraldehyde 3-phosphate <=> D-Erythrose 4-phosphate + D-Xylulose 5-phosphate (R01067, EC 2.2.1.1). Catalysed by transketolase: tkt (LCG91_08380).
* D-Glyceraldehyde 3-phosphate + Sedoheptulose 7-phosphate <=> D-Xylulose 5-phosphate + D-Ribose 5-phosphate. Sedoheptulose 7-phosphate + D-Glyceraldehyde 3-phosphate <=> D-Ribose 5-phosphate + D-Xylulose 5-phosphate (R01641, EC 2.2.1.1). Catalysed by transketolase: tkt.
* D-Glyceraldehyde 3-phosphate + Sedoheptulose 7-phosphate <=> D-Erythrose 4-phosphate + D-Fructose 6-phosphate. Sedoheptulose 7-phosphate + D-Glyceraldehyde 3-phosphate <=> D-Erythrose 4-phosphate + D-Fructose 6-phosphate (R08575, EC 2.2.1.2). Catalysed by transaldolase: tal (LCG91_08385).
* D-Fructose 6-phosphate <=> D-Fructose 1,6-bisphosphate. D-Fructose 1,6-bisphosphate + H2O <=> D-Fructose 6-phosphate + Orthophosphate (R00762, EC 3.1.3.11). Catalysed by fructose-1,6-bisphosphatase II: glpX (LCG91_03925).
* 2-Oxoadipate <=> Glutaryl-CoA. 2-Oxoadipate + CoA + NAD+ <=> Glutaryl-CoA + CO2 + NADH + H+ (R01933, EC 1.2.1.-). Catalysed by dihydrolipoyl dehydrogenase: lpdA.
* Indole <=> L-Tryptophan. L-Serine + Indole <=> L-Tryptophan + H2O (R00674, EC 4.2.1.20). Catalysed by tryptophan synthase alpha chain: trpA.
* (S)-Malate <=> Fumarate. (S)-Malate <=> Fumarate + H2O (R01082, EC 4.2.1.2). Catalysed by fumarate hydratase, class II: LCG91_03880.
* D-Glucose 1-phosphate <=> alpha-D-Glucose 6-phosphate (R00959, EC 5.4.2.2). Catalysed by phosphoglucomutase: pgm (LCG91_03170).
* alpha-D-Glucose 6-phosphate <=> beta-D-Glucose 6-phosphate (R02739, EC 5.3.1.9). Catalysed by glucose-6-phosphate isomerase: pgi (LCG91_13125).
* D-Glucono-1,5-lactone 6-phosphate <=> 6-Phospho-D-gluconate. D-Glucono-1,5-lactone 6-phosphate + H2O <=> 6-Phospho-D-gluconate (R02035, EC 3.1.1.31). Catalysed by 6-phosphogluconolactonase: pgl (LCG91_08400).
* 6-Phospho-D-gluconate <=> D-Ribulose 5-phosphate. 6-Phospho-D-gluconate + NADP+ <=> D-Ribulose 5-phosphate + CO2 + NADPH + H+ (R01528, EC 1.1.1.44). Catalysed by 6-phosphogluconate dehydrogenase: gnd (LCG91_00015), gndA (LCG91_03635).
* 6-Phospho-D-gluconate <=> D-Ribulose 5-phosphate. 6-Phospho-D-gluconate + NAD+ <=> D-Ribulose 5-phosphate + CO2 + NADH + H+ (R10221, EC 1.1.1.343). Catalysed by 6-phosphogluconate dehydrogenase: gnd, gndA.
* alpha-D-Glucose 6-phosphate <=> beta-D-Fructose 6-phosphate (R02740, EC 5.3.1.9). Catalysed by glucose-6-phosphate isomerase: pgi.
* alpha-D-Glucose 6-phosphate <=> D-Fructose 6-phosphate (R13199, EC 5.3.1.9). Catalysed by glucose-6-phosphate isomerase: pgi.
* D-Glucose 1-phosphate <=> D-Glucose 6-phosphate (R08639, EC 5.4.2.2). Catalysed by phosphoglucomutase: pgm.
* D-Glucose 6-phosphate <=> D-Glucose. ATP + D-Glucose <=> ADP + D-Glucose 6-phosphate (R00299, EC 2.7.1.2). Catalysed by glucokinase: LCG91_01070.
* D-Glucose 6-phosphate <=> D-Fructose 6-phosphate (R00771, EC 5.3.1.9). Catalysed by glucose-6-phosphate isomerase: pgi.
* 1D-myo-Inositol 3-phosphate <=> myo-Inositol. 1D-myo-Inositol 3-phosphate + H2O <=> myo-Inositol + Orthophosphate (R01187, EC 3.1.3.25). Catalysed by myo-inositol-1(or 4)-monophosphatase: LCG91_04525.
* Starch <=> Maltose + Dextrin. Starch <=> Dextrin + Maltose (R02112, EC 3.2.1.1). Catalysed by maltose alpha-D-glucosyltransferase / alpha-amylase: treS (LCG91_08280).
* Maltodextrin <=> Maltose. Maltodextrin + H2O <=> Maltose (R11262, EC 3.2.1.1). Catalysed by maltose alpha-D-glucosyltransferase / alpha-amylase: treS.
* L-Homoserine <=> O-Succinyl-L-homoserine. Succinyl-CoA + L-Homoserine <=> CoA + O-Succinyl-L-homoserine (R01777, EC 2.3.1.46). Catalysed by homoserine O-acetyltransferase/O-succinyltransferase: LCG91_09350.
* Succinate <=> Succinyl-CoA. ATP + Succinate + CoA <=> ADP + Orthophosphate + Succinyl-CoA (R00405, EC 6.2.1.5). Catalysed by succinyl-CoA synthetase alpha subunit: sucD (LCG91_14660); succinyl-CoA synthetase beta subunit: sucC (LCG91_14665).
* Succinate <=> Fumarate. Quinone + Succinate <=> Hydroquinone + Fumarate (R02164, EC 1.3.5.1). Catalysed by succinate dehydrogenase flavoprotein subunit: sdhA (LCG91_10535); succinate dehydrogenase cytochrome b subunit: sdhC (LCG91_10525); succinate dehydrogenase membrane anchor subunit: sdhD (LCG91_10530).
* Penicillin <=> Penicilloic acid. Penicillin + H2O <=> Penicilloic acid (R06363, EC 3.5.2.6). Catalysed by beta-lactamase class A: bla (LCG91_12140).
* Aminofructose 6-phosphate <=> Iminoerythrose 4-phosphate. Aminofructose 6-phosphate + D-Ribose 5-phosphate <=> Iminoerythrose 4-phosphate + Sedoheptulose 7-phosphate (R06590, EC 2.2.1.1). Catalysed by transketolase: tkt.
* AMP <=> ADP. ATP + AMP <=> 2 ADP (R00127, EC 2.7.4.3). Catalysed by adenylate kinase: LCG91_14990.
* IMP <=> 1-(5'-Phosphoribosyl)-5-formamido-4-imidazolecarboxamide. IMP + H2O <=> 1-(5'-Phosphoribosyl)-5-formamido-4-imidazolecarboxamide (R01127, EC 3.5.4.10). Catalysed by phosphoribosylaminoimidazolecarboxamide formyltransferase / IMP cyclohydrolase: purH (LCG91_14645).
* Xanthosine 5'-phosphate <=> Xanthine. Xanthosine 5'-phosphate + Diphosphate <=> Xanthine + 5-Phospho-alpha-D-ribose 1-diphosphate (R02142, EC 2.4.2.8). Catalysed by hypoxanthine phosphoribosyltransferase: hpt (LCG91_00670).
* Ethanol <=> Acetaldehyde. Ethanol + NADP+ <=> Acetaldehyde + NADPH + H+ (R00746, EC 1.1.1.2). Catalysed by alcohol dehydrogenase (NADP+): LCG91_01935.
* 5-Phosphoribosylamine <=> 5-Phospho-alpha-D-ribose 1-diphosphate. 5-Phosphoribosylamine + Diphosphate + L-Glutamate <=> L-Glutamine + 5-Phospho-alpha-D-ribose 1-diphosphate + H2O (R01072, EC 2.4.2.14). Catalysed by amidophosphoribosyltransferase: purF (LCG91_02890).
* L-Leucine <=> 4-Methyl-2-oxopentanoate. L-Leucine + 2-Oxoglutarate <=> 4-Methyl-2-oxopentanoate + L-Glutamate (R01090, EC 2.6.1.42). Catalysed by branched-chain amino acid aminotransferase: LCG91_09970.
* beta-D-Glucose <=> beta-D-Glucose 6-phosphate. ATP + beta-D-Glucose <=> ADP + beta-D-Glucose 6-phosphate (R01600, EC 2.7.1.2). Catalysed by glucokinase: LCG91_01070.
* alpha-D-Glucose <=> alpha-D-Glucose 6-phosphate. ATP + alpha-D-Glucose <=> ADP + alpha-D-Glucose 6-phosphate (R01786, EC 2.7.1.2). Catalysed by glucokinase: LCG91_01070.
* Links (S)-2-Methylbutanoyl-CoA and CoA. (S)-2-Methylbutanoyl-CoA + Enzyme N6-(dihydrolipoyl)lysine <=> CoA + [Dihydrolipoyllysine-residue (2-methylpropanoyl)transferase] S-(2-methylbutanoyl)dihydrolipoyllysine (R03174, EC 2.3.1.168). Catalysed by 2-oxoisovalerate dehydrogenase E2 component (dihydrolipoyl transacylase): LCG91_01790.
* (S,S)-Butane-2,3-diol <=> (S)-Acetoin. (S,S)-Butane-2,3-diol + NAD+ <=> (S)-Acetoin + NADH + H+ (R03707, EC 1.1.1.76). Catalysed by meso-butanediol dehydrogenase / (S,S)-butanediol dehydrogenase / diacetyl reductase: LCG91_15455.
* 5-Phosphoribosylamine <=> 5'-Phosphoribosylglycinamide. ATP + 5-Phosphoribosylamine + Glycine <=> ADP + Orthophosphate + 5'-Phosphoribosylglycinamide (R04144, EC 6.3.4.13). Catalysed by phosphoribosylamine---glycine ligase: purD (LCG91_02870).
* 5'-Phosphoribosylglycinamide <=> 5'-Phosphoribosyl-N-formylglycinamide. 10-Formyltetrahydrofolate + 5'-Phosphoribosylglycinamide <=> Tetrahydrofolate + 5'-Phosphoribosyl-N-formylglycinamide (R04325, EC 2.1.2.2). Catalysed by phosphoribosylglycinamide formyltransferase 1: purN (LCG91_14650).
* 5'-Phosphoribosyl-N-formylglycinamide <=> 2-(Formamido)-N1-(5'-phosphoribosyl)acetamidine. ATP + 5'-Phosphoribosyl-N-formylglycinamide + L-Glutamine + H2O <=> ADP + Orthophosphate + 2-(Formamido)-N1-(5'-phosphoribosyl)acetamidine + L-Glutamate (R04463, EC 6.3.5.3). Catalysed by phosphoribosylformylglycinamidine synthase subunit PurS: purS (LCG91_02795); phosphoribosylformylglycinamidine synthase subunit PurQ / glutaminase: purQ; phosphoribosylformylglycinamidine synthase subunit PurL: purL (LCG91_02785).
* 2-(Formamido)-N1-(5'-phosphoribosyl)acetamidine <=> Aminoimidazole ribotide. ATP + 2-(Formamido)-N1-(5'-phosphoribosyl)acetamidine <=> ADP + Orthophosphate + Aminoimidazole ribotide (R04208, EC 6.3.3.1). Catalysed by phosphoribosylformylglycinamidine cyclo-ligase: purM (LCG91_02895).
* 5-Carboxyamino-1-(5-phospho-D-ribosyl)imidazole <=> 1-(5-Phospho-D-ribosyl)-5-amino-4-imidazolecarboxylate (R07405, EC 5.4.99.18). Catalysed by 5-(carboxyamino)imidazole ribonucleotide mutase: purE (LCG91_10350).
* 1-(5-Phospho-D-ribosyl)-5-amino-4-imidazolecarboxylate <=> 1-(5'-Phosphoribosyl)-5-amino-4-(N-succinocarboxamide)-imidazole. ATP + 1-(5-Phospho-D-ribosyl)-5-amino-4-imidazolecarboxylate + L-Aspartate <=> ADP + Orthophosphate + 1-(5'-Phosphoribosyl)-5-amino-4-(N-succinocarboxamide)-imidazole (R04591, EC 6.3.2.6). Catalysed by phosphoribosylaminoimidazole-succinocarboxamide synthase: LCG91_02865.
* 1-(5'-Phosphoribosyl)-5-amino-4-(N-succinocarboxamide)-imidazole <=> 1-(5'-Phosphoribosyl)-5-amino-4-imidazolecarboxamide. 1-(5'-Phosphoribosyl)-5-amino-4-(N-succinocarboxamide)-imidazole <=> Fumarate + 1-(5'-Phosphoribosyl)-5-amino-4-imidazolecarboxamide (R04559, EC 4.3.2.2). Catalysed by adenylosuccinate lyase: purB (LCG91_01760).
* 1-(5'-Phosphoribosyl)-5-amino-4-imidazolecarboxamide <=> 1-(5'-Phosphoribosyl)-5-formamido-4-imidazolecarboxamide. 10-Formyltetrahydrofolate + 1-(5'-Phosphoribosyl)-5-amino-4-imidazolecarboxamide <=> Tetrahydrofolate + 1-(5'-Phosphoribosyl)-5-formamido-4-imidazolecarboxamide (R04560, EC 2.1.2.3). Catalysed by phosphoribosylaminoimidazolecarboxamide formyltransferase / IMP cyclohydrolase: purH.
* dTDP-6-deoxy-beta-L-talose <=> dTDP-L-rhamnose (R10279, EC 5.1.3.25). Catalysed by dTDP-L-rhamnose 4-epimerase: LCG91_03195.
* meso-2,3-Butanediol <=> (R)-Acetoin. meso-2,3-Butanediol + NAD+ <=> (R)-Acetoin + NADH + H+ (R10505, EC 1.1.1.-). Catalysed by meso-butanediol dehydrogenase / (S,S)-butanediol dehydrogenase / diacetyl reductase: LCG91_15455.
* UDP-glucose <=> D-Glucose 1-phosphate. UTP + D-Glucose 1-phosphate <=> Diphosphate + UDP-glucose (R00289, EC 2.7.7.9). Catalysed by UTP--glucose-1-phosphate uridylyltransferase: galU (LCG91_13930).
* Sucrose <=> D-Fructose. Sucrose + H2O <=> D-Fructose + D-Glucose (R00801, EC 3.2.1.20). Catalysed by alpha-glucosidase: LCG91_11865.
* alpha,alpha'-Trehalose 6-phosphate <=> alpha,alpha-Trehalose. alpha,alpha'-Trehalose 6-phosphate + H2O <=> alpha,alpha-Trehalose + Orthophosphate (R02778, EC 3.1.3.12). Catalysed by trehalose 6-phosphate phosphatase: otsB (LCG91_10020).
* (S)-3-Methyl-2-oxopentanoic acid + Enzyme N6-(lipoyl)lysine <=> [Dihydrolipoyllysine-residue (2-methylpropanoyl)transferase] S-(2-methylbutanoyl)dihydrolipoyllysine + CO2 (R04225, EC 1.2.4.4). Catalysed by 2-oxoisovalerate dehydrogenase E1 component subunit beta: LCG91_01785.
* Enzyme N6-(dihydrolipoyl)lysine + NAD+ <=> Enzyme N6-(lipoyl)lysine + NADH + H+ (R07618, EC 1.8.1.4). Catalysed by dihydrolipoyl dehydrogenase: lpdA.

Name of this pathway: Biosynthesis of secondary metabolites - Curtobacterium sp. TXMA1
KEGG pathway curt01110

Modules complete in this genome:
* Valine/isoleucine biosynthesis, pyruvate => valine / 2-oxobutanoate => isoleucine (M00019)
* Cysteine biosynthesis, serine => cysteine (M00021)
* Shikimate pathway, phosphoenolpyruvate + erythrose-4P => chorismate (M00022)
* Histidine biosynthesis, PRPP => histidine (M00026)
* C5 isoprenoid biosynthesis, non-mevalonate pathway (M00096)
* Leucine biosynthesis, 2-oxoisovalerate => 2-oxoisocaproate (M00432)
* dTDP-L-Rha biosynthesis, Glc-1P => dTDP-L-Rha (M00793)
* Ornithine-ammonia cycle (M00978)
